Glutamicibacter_sp_S15_bc15_testmultiplegenomes (TheMEMOLab/SalmonMicrobialGenomeAtlas_SMGA): Reactions with no subsystem (part 1 of 3)
Organism: an organism or community that the file does not name
215 reactions and 260 genes.

reaction | equation | compartment | EC | gene rule | PMID
Ferrocytochrome c oxygen oxidoreductase | 4 H+ + O2 + 4 Ferrocytochrome c-553 => 2 H2O + 4 Ferricytochrome c-553 | cytosol | 1.7.2.1, 1.9.3.1 | Glutamicibacter_sp._S15_bc15__testmultiplegenomes.RAST.CDS.2428 or Glutamicibacter_sp._S15_bc15__testmultiplegenomes.RAST.CDS.2419 or Glutamicibacter_sp._S15_bc15__testmultiplegenomes.RAST.CDS.2425 or (Glutamicibacter_sp._S15_bc15__testmultiplegenomes.RAST.CDS.2427 or Glutamicibacter_sp._S15_bc15__testmultiplegenomes.RAST.CDS.2426) | -
polyphosphate kinase | ATP + H+ + Diphosphate <=> ADP + Inorganic triphosphate | cytosol | 2.7.4.1 | Glutamicibacter_sp._S15_bc15__testmultiplegenomes.RAST.CDS.3269 | -
adenylate kinase Inorganic triphosphate | AMP + Inorganic triphosphate <=> ADP + Diphosphate | cytosol | - | Glutamicibacter_sp._S15_bc15__testmultiplegenomes.RAST.CDS.3213 | -
Adenosine 3 5 bisphosphate 3 phosphohydrolase | H2O + Adenosine 3',5'-bisphosphate => Phosphate + AMP | cytosol | 3.1.3.7 | unknown gene | -
D glucose aldose ketose isomerase | D-Glucose <=> D-Fructose | cytosol | 5.3.1.5 | Glutamicibacter_sp._S15_bc15__testmultiplegenomes.RAST.CDS.738 or Glutamicibacter_sp._S15_bc15__testmultiplegenomes.RAST.CDS.739 | -
ATP D fructose 6 phosphotransferase | ATP + D-Fructose => H+ + ADP + D-Fructose 6-phosphate | cytosol | 2.7.1.1, 2.7.1.4 | Glutamicibacter_sp._S15_bc15__testmultiplegenomes.RAST.CDS.3639 or Glutamicibacter_sp._S15_bc15__testmultiplegenomes.RAST.CDS.552 or Glutamicibacter_sp._S15_bc15__testmultiplegenomes.RAST.CDS.553 or Glutamicibacter_sp._S15_bc15__testmultiplegenomes.RAST.CDS.3179 | -
D glucose 6 phosphate aldose ketose isomerase | D-Glucose 6-phosphate <=> D-Fructose 6-phosphate | cytosol | 5.3.1.9 | Glutamicibacter_sp._S15_bc15__testmultiplegenomes.RAST.CDS.2766 | -
D mannose 6 phosphate aldose ketose isomerase | D-Mannose 6-phosphate <=> D-Fructose 6-phosphate | cytosol | 5.3.1.8 | Glutamicibacter_sp._S15_bc15__testmultiplegenomes.RAST.CDS.1302 | -
Acetamide amidohydrolase | H2O + Acetamide => Ammonium + Acetate | cytosol | 3.5.1.4 | Glutamicibacter_sp._S15_bc15__testmultiplegenomes.RAST.CDS.392 | -
S Malate oxygen oxidoreductase | O2 + L-Malate => Hydrogen peroxide + Oxaloacetate | cytosol | 1.1.3.3 | Glutamicibacter_sp._S15_bc15__testmultiplegenomes.RAST.CDS.2078 | -
myo Inositol 1 phosphate synthase | 1D-myo-Inositol 1-phosphate <=> D-Glucose 6-phosphate | cytosol | - | Glutamicibacter_sp._S15_bc15__testmultiplegenomes.RAST.CDS.488 | -
Glycerone phosphate phosphohydrolase | H2O + Dihydroxyacetone phosphate => Phosphate + Dihydroxyacetone | cytosol | 3.1.3.1, 3.1.3.2 | Glutamicibacter_sp._S15_bc15__testmultiplegenomes.RAST.CDS.2636 or Glutamicibacter_sp._S15_bc15__testmultiplegenomes.RAST.CDS.3884 | -
Acetyl CoA maltose O acetyltransferase | Maltose + Acetyl-CoA => Coenzyme A + Acetyl-maltose | cytosol | 2.3.1.79 | Glutamicibacter_sp._S15_bc15__testmultiplegenomes.RAST.CDS.2316 or Glutamicibacter_sp._S15_bc15__testmultiplegenomes.RAST.CDS.2234 | -
Dihydrolipoamide NAD plus oxidoreductase | Nicotinamide adenine dinucleotide + Dihydrolipoamide <=> H+ + Nicotinamide adenine dinucleotide - reduced + Lipoamide | cytosol | 1.8.1.4 | Glutamicibacter_sp._S15_bc15__testmultiplegenomes.RAST.CDS.1356 or Glutamicibacter_sp._S15_bc15__testmultiplegenomes.RAST.CDS.2916 or (Glutamicibacter_sp._S15_bc15__testmultiplegenomes.RAST.CDS.811 or Glutamicibacter_sp._S15_bc15__testmultiplegenomes.RAST.CDS.810) | -
3 Hydroxy 2 methylpropanoate NAD plus oxidoreductase | Nicotinamide adenine dinucleotide + 3-Hydroxy-2-methylpropanoate <=> H+ + Nicotinamide adenine dinucleotide - reduced + 2-Methyl-3-oxopropanoate | cytosol | 1.1.1.31 | (Glutamicibacter_sp._S15_bc15__testmultiplegenomes.RAST.CDS.2871 or Glutamicibacter_sp._S15_bc15__testmultiplegenomes.RAST.CDS.1133 or Glutamicibacter_sp._S15_bc15__testmultiplegenomes.RAST.CDS.17 or Glutamicibacter_sp._S15_bc15__testmultiplegenomes.RAST.CDS.2637 or Glutamicibacter_sp._S15_bc15__testmultiplegenomes.RAST.CDS.3340) or (Glutamicibacter_sp._S15_bc15__testmultiplegenomes.RAST.CDS.701 or Glutamicibacter_sp._S15_bc15__testmultiplegenomes.RAST.CDS.3606) | -
2 Methyl 3 oxopropanoate NAD plus oxidoreductase CoA propanoylating | Nicotinamide adenine dinucleotide + Coenzyme A + 2-Methyl-3-oxopropanoate <=> CO2 + Nicotinamide adenine dinucleotide - reduced + Propanoyl-CoA | cytosol | 1.2.1.27 | Glutamicibacter_sp._S15_bc15__testmultiplegenomes.RAST.CDS.3483 | -
Branched chain acyl CoA dehydrogenase | Flavin adenine dinucleotide reduced + Trans-2-Methylbut-2-enoyl-CoA => H+ + Flavin adenine dinucleotide oxidized + 2-Methylbutanoyl-CoA | cytosol | 1.3.99.12 | Glutamicibacter_sp._S15_bc15__testmultiplegenomes.RAST.CDS.3773 | -
S S Butane 2 3 diol NAD plus oxidoreductase | Nicotinamide adenine dinucleotide + btd_SS <=> H+ + Nicotinamide adenine dinucleotide - reduced + actn_S | cytosol | - | (Glutamicibacter_sp._S15_bc15__testmultiplegenomes.RAST.CDS.58 or Glutamicibacter_sp._S15_bc15__testmultiplegenomes.RAST.CDS.57) or Glutamicibacter_sp._S15_bc15__testmultiplegenomes.RAST.CDS.175 | -
O Succinylbenzoyl CoA 1 4 dihydroxy 2 naphthoate lyase | O-Succinylbenzoyl-CoA => Coenzyme A + 1,4-Dihydroxy-2-naphthoate | cytosol | 4.1.3.36 | Glutamicibacter_sp._S15_bc15__testmultiplegenomes.RAST.CDS.3345 | -
S 2 Aceto 2 hydroxybutanoate pyruvate lyase carboxylating | Hydroxy ethyl Thiamin diphosphate + 2-Oxobutanoate <=> Thiamine diphosphate + (S)-2-Aceto-2-hydroxybutanoate | cytosol | 2.2.1.6 | Glutamicibacter_sp._S15_bc15__testmultiplegenomes.RAST.CDS.2096 and Glutamicibacter_sp._S15_bc15__testmultiplegenomes.RAST.CDS.2097 | -
GramNegativeBiomass auto biomass | 40.1102 ATP + 35.5403 H2O + 0.00280616 Thiamine diphosphate + 0.00280616 Riboflavin + 0.00280616 Nicotinamide adenine dinucleotide + 0.00280616 Fe2+ + 0.00280616 Iron (Fe3+) + 0.00280616 Nicotinamide adenine dinucleotide phosphate + 0.219088 L-Glutamate + 0.219088 L-Glutamine + 0.00280616 Coenzyme A + 0.0908319 UTP + 0.00280616 FMN + 0.00280616 Flavin adenine dinucleotide oxidized + 0.127801 L-Methionine + 0.00280616 S-Adenosyl-L-methionine + 0.179456 L-Serine + 0.427934 L-Alanine + 0.135407 GTP + 0.200831 L-Aspartate + 0.50987 Glycine + 0.00280616 UDP-N-acetyl-D-glucosamine + 0.285438 L-Lysine + 0.00280616 Reduced glutathione + 0.0841036 CTP + 0.00280616 Sulfate + 0.184355 L-Proline + 0.0472019 L-Tryptophan + 0.154519 L-Phenylalanine + 0.120677 L-Tyrosine + 0.211073 L-Threonine + 0.0761465 L-Cysteine + 0.00280616 5,6,7,8-Tetrahydrofolate + 0.00280616 10-Formyltetrahydrofolate + 0.00280616 Biotin + 0.246697 L-Arginine + 0.375389 L-Leucine + 0.0125268 DATP + 0.00280616 Putrescine + 0.0792636 L-Histidine + 0.352233 L-Valine + 0.00280616 5-Methyltetrahydrofolate + 0.019511 DGTP + 0.00280616 Spermidine + 0.0125268 DTTP + 0.241799 L-Isoleucine + 0.019511 DCTP + 0.00280616 Siroheme + 0.00280616 Adenosylcobalamin + 0.0250106 Undecaprenyl diphosphate + 0.00280616 Protoheme + 0.00280616 Pyridoxal 5'-phosphate + 0.00280616 Manganese + 0.00280616 Zinc + 0.00280616 Potassium + 0.00280616 ACP + 0.200831 L-Asparagine + 0.00280616 Calcium + 0.00280616 Copper + 0.00280616 Magnesium + 0.00280616 Chloride + 0.00280616 Co2+ + 0.00280616 Ubiquinone-8 + 0.00280616 Menaquinone 8 + 0.00280616 2-Demethylmenaquinone 8 + 0.0250106 Core oligosaccharide lipid A + 0.0311453 Phosphatidylglycerol (dioctadecanoyl, n-C18:0) + 0.0311453 Phosphatidylethanolamine (dioctadecanoyl, n-C18:0) + 0.0250106 PGP + 0.0311453 Cardiolipin (tetraoctadecanoyl, n-C18:0) + proteinsynth + dnarep + rnatrans => 40 H+ + 40 ADP + 39.9972 Phosphate + Biomass: total + 0.484594 Diphosphate + 0.00280616 5,6-Dimethylbenzimidazole + 0.00280616 Cobinamide + 0.00280616 Apoprotein + 0.0250106 PGPm1 | cytosol | - | - | -
Peptidoglycan subunit synthesis | Undecaprenyl-diphospho-N-acetylmuramoyl-(N-acetylglucosamine)-L-ala-D-glu-meso-2,6-diaminopimeloyl-D-ala-D-ala + PGPm1 <=> Undecaprenyl diphosphate + PGP | cytosol | - | Glutamicibacter_sp._S15_bc15__testmultiplegenomes.RAST.CDS.3396 or Glutamicibacter_sp._S15_bc15__testmultiplegenomes.RAST.CDS.620 or Glutamicibacter_sp._S15_bc15__testmultiplegenomes.RAST.CDS.2251 | -
4a hydroxytetrahydrobiopterin hydro lyase | Tetrahydrobiopterin-4a-carbinolamine <=> H2O + 6,7-Dihydrobiopterin | cytosol | 4.2.1.96 | Glutamicibacter_sp._S15_bc15__testmultiplegenomes.RAST.CDS.22 | -
ATP L selenomethione S adenosyltransferase | ATP + H2O + Selenomethionine => H+ + Phosphate + Diphosphate + Se-Adenosylselenomethionine | cytosol | 2.5.1.6 | Glutamicibacter_sp._S15_bc15__testmultiplegenomes.RAST.CDS.2469 or Glutamicibacter_sp._S15_bc15__testmultiplegenomes.RAST.CDS.2470 or Glutamicibacter_sp._S15_bc15__testmultiplegenomes.RAST.CDS.2471 | -
dTDP 6 deoxy L mannose NADP plus 4 oxidoreductase | Nicotinamide adenine dinucleotide phosphate + gdprmn <=> H+ + Nicotinamide adenine dinucleotide phosphate - reduced + gdpormn | cytosol | 1.1.1.133 | Glutamicibacter_sp._S15_bc15__testmultiplegenomes.RAST.CDS.2104 | -
Undecaprenyl diphospho N acetylmuramoyl N acetylglucosamine | ATP + Ammonium + Undecaprenyl-diphospho-N-acetylmuramoyl-(N-acetylglucosamine)-L-alanyl-D-glutamyl-L-lysyl-D-alanyl-D-alanine => H+ + ADP + Phosphate + Undecaprenyl-diphospho-N-acetylmuramoyl-(N-acetylglucosamine)-L-alanyl-D-glutaminyl-L-lysyl-D-alanyl-D-alanine | cytosol | 6.3.1.2 | Glutamicibacter_sp._S15_bc15__testmultiplegenomes.RAST.CDS.2925 or Glutamicibacter_sp._S15_bc15__testmultiplegenomes.RAST.CDS.2926 or Glutamicibacter_sp._S15_bc15__testmultiplegenomes.RAST.CDS.2932 | -
Undecaprenyl diphospho N acetylmuramoyl N acetylglucosamine | ATP + Ammonium + Undecaprenyl-diphospho-N-acetylmuramoyl-(N-acetylglucosamine)-L-ala-D-glu-meso-2,6-diaminopimeloyl-D-ala-D-ala => H+ + ADP + Phosphate + Undecaprenyl-diphospho-N-acetylmuramoyl-(N-acetylglucosamine)-L-alanyl-D-glutaminyl-meso-2,6-diaminopimeloyl-D-alanyl-D-alanine | cytosol | 6.3.1.2 | Glutamicibacter_sp._S15_bc15__testmultiplegenomes.RAST.CDS.2932 or Glutamicibacter_sp._S15_bc15__testmultiplegenomes.RAST.CDS.2926 or Glutamicibacter_sp._S15_bc15__testmultiplegenomes.RAST.CDS.2925 | -
R05613 | Isopentenyl diphosphate + All trans Pentaprenyl diphosphate => H+ + Diphosphate + All trans Hexaprenyl diphosphate | cytosol | 2.5.1.-, 2.5.1.33 | Glutamicibacter_sp._S15_bc15__testmultiplegenomes.RAST.CDS.3302 | -
R05612 | Isopentenyl diphosphate + All trans Hexaprenyl diphosphate => H+ + Diphosphate + All-trans-Heptaprenyl diphosphate | cytosol | 2.5.1.-, 2.5.1.30 | Glutamicibacter_sp._S15_bc15__testmultiplegenomes.RAST.CDS.3302 | -
R05611 | Isopentenyl diphosphate + All-trans-Heptaprenyl diphosphate => H+ + Diphosphate + All-trans-Octaprenyl diphosphate | cytosol | 2.5.1.- | unknown gene | -
E octaprenyl diphosphate isopentenyl diphosphate octaprenyltranstransferase | Isopentenyl diphosphate + All-trans-Octaprenyl diphosphate => H+ + Diphosphate + atnodp | cytosol | 2.5.1.-, 2.5.1.84, 2.5.1.85 | Glutamicibacter_sp._S15_bc15__testmultiplegenomes.RAST.CDS.3302 | -
ATP 5 dehydro 2 deoxy D gluconate 6 phosphotransferase | ATP + 2-Deoxy-5-keto-D-gluconic acid => H+ + ADP + 2-Deoxy-5-keto-D-gluconic acid 6-phosphate | cytosol | - | Glutamicibacter_sp._S15_bc15__testmultiplegenomes.RAST.CDS.427 or Glutamicibacter_sp._S15_bc15__testmultiplegenomes.RAST.CDS.426 | -
nitric oxide NADPH2 oxygen oxidoreductase | 2 O2 + Nicotinamide adenine dinucleotide - reduced + 2 Nitric oxide => H+ + Nicotinamide adenine dinucleotide + 2 Nitrate | cytosol | 1.14.12.17 | Glutamicibacter_sp._S15_bc15__testmultiplegenomes.RAST.CDS.1031 | -
nitric oxide NADPH2 oxygen oxidoreductase | 2 O2 + Nicotinamide adenine dinucleotide phosphate - reduced + 2 Nitric oxide => H+ + Nicotinamide adenine dinucleotide phosphate + 2 Nitrate | cytosol | 1.14.12.17 | Glutamicibacter_sp._S15_bc15__testmultiplegenomes.RAST.CDS.1031 | -
S adenosyl L methionine E prop 1 ene 1 2 3 tricarboxylate 2 O methyltransferase | S-Adenosyl-L-methionine + Trans-Aconitate <=> S-Adenosyl-L-homocysteine + E-3-carboxy-2-pentenedioate 6-methyl ester | cytosol | 2.1.1.144 | Glutamicibacter_sp._S15_bc15__testmultiplegenomes.RAST.CDS.2794 | -
R06063 | H2O + 5-Hydroxyisourate => H+ + CO2 + alltn_R | cytosol | - | unknown gene | -
R06064 | H2O + 5-Hydroxyisourate => H+ + CO2 + Allantoin | cytosol | - | unknown gene | -
Allantoin amidohydrolase | H2O + Allantoin <=> Allantoate | cytosol | 3.5.2.5 | Glutamicibacter_sp._S15_bc15__testmultiplegenomes.RAST.CDS.246 | -
FACOAL140ISO | ATP + Coenzyme A + Fatty acid (Iso-C14:0) => Diphosphate + AMP + itdcoa | cytosol | 6.2.1.3 | Glutamicibacter_sp._S15_bc15__testmultiplegenomes.RAST.CDS.3105 or Glutamicibacter_sp._S15_bc15__testmultiplegenomes.RAST.CDS.1863 or Glutamicibacter_sp._S15_bc15__testmultiplegenomes.RAST.CDS.343 or Glutamicibacter_sp._S15_bc15__testmultiplegenomes.RAST.CDS.3869 or Glutamicibacter_sp._S15_bc15__testmultiplegenomes.RAST.CDS.3784 or Glutamicibacter_sp._S15_bc15__testmultiplegenomes.RAST.CDS.979 or Glutamicibacter_sp._S15_bc15__testmultiplegenomes.RAST.CDS.1317 or Glutamicibacter_sp._S15_bc15__testmultiplegenomes.RAST.CDS.931 | -
FACOAL150anteiso | ATP + Coenzyme A + Fatty acid (Anteiso-C15:0) => Diphosphate + AMP + aipdcoa | cytosol | 6.2.1.3 | Glutamicibacter_sp._S15_bc15__testmultiplegenomes.RAST.CDS.1863 or Glutamicibacter_sp._S15_bc15__testmultiplegenomes.RAST.CDS.3105 or Glutamicibacter_sp._S15_bc15__testmultiplegenomes.RAST.CDS.343 or Glutamicibacter_sp._S15_bc15__testmultiplegenomes.RAST.CDS.3784 or Glutamicibacter_sp._S15_bc15__testmultiplegenomes.RAST.CDS.3869 or Glutamicibacter_sp._S15_bc15__testmultiplegenomes.RAST.CDS.979 or Glutamicibacter_sp._S15_bc15__testmultiplegenomes.RAST.CDS.1317 or Glutamicibacter_sp._S15_bc15__testmultiplegenomes.RAST.CDS.931 | -
FACOAL150ISO | ATP + Coenzyme A + Fatty acid (Iso-C15:0) => Diphosphate + AMP + ipdcoa | cytosol | 6.2.1.3 | Glutamicibacter_sp._S15_bc15__testmultiplegenomes.RAST.CDS.3105 or Glutamicibacter_sp._S15_bc15__testmultiplegenomes.RAST.CDS.1863 or Glutamicibacter_sp._S15_bc15__testmultiplegenomes.RAST.CDS.343 or Glutamicibacter_sp._S15_bc15__testmultiplegenomes.RAST.CDS.3869 or Glutamicibacter_sp._S15_bc15__testmultiplegenomes.RAST.CDS.3784 or Glutamicibacter_sp._S15_bc15__testmultiplegenomes.RAST.CDS.979 or Glutamicibacter_sp._S15_bc15__testmultiplegenomes.RAST.CDS.1317 or Glutamicibacter_sp._S15_bc15__testmultiplegenomes.RAST.CDS.931 | -
FACOAL160ISO | ATP + Coenzyme A + Fatty acid (iso-C16:0) => Diphosphate + AMP + ihdcoa | cytosol | 6.2.1.3 | Glutamicibacter_sp._S15_bc15__testmultiplegenomes.RAST.CDS.931 or Glutamicibacter_sp._S15_bc15__testmultiplegenomes.RAST.CDS.1317 or Glutamicibacter_sp._S15_bc15__testmultiplegenomes.RAST.CDS.979 or Glutamicibacter_sp._S15_bc15__testmultiplegenomes.RAST.CDS.3784 or Glutamicibacter_sp._S15_bc15__testmultiplegenomes.RAST.CDS.3869 or Glutamicibacter_sp._S15_bc15__testmultiplegenomes.RAST.CDS.343 or Glutamicibacter_sp._S15_bc15__testmultiplegenomes.RAST.CDS.1863 or Glutamicibacter_sp._S15_bc15__testmultiplegenomes.RAST.CDS.3105 | -
FACOAL170anteiso | ATP + Coenzyme A + Fatty acid (Anteiso-C17:0) => Diphosphate + AMP + aihpdcoa | cytosol | 6.2.1.3 | Glutamicibacter_sp._S15_bc15__testmultiplegenomes.RAST.CDS.979 or Glutamicibacter_sp._S15_bc15__testmultiplegenomes.RAST.CDS.1317 or Glutamicibacter_sp._S15_bc15__testmultiplegenomes.RAST.CDS.931 or Glutamicibacter_sp._S15_bc15__testmultiplegenomes.RAST.CDS.3105 or Glutamicibacter_sp._S15_bc15__testmultiplegenomes.RAST.CDS.1863 or Glutamicibacter_sp._S15_bc15__testmultiplegenomes.RAST.CDS.343 or Glutamicibacter_sp._S15_bc15__testmultiplegenomes.RAST.CDS.3869 or Glutamicibacter_sp._S15_bc15__testmultiplegenomes.RAST.CDS.3784 | -
FACOAL170ISO | ATP + Coenzyme A + Fatty acid (Iso-C17:0) => Diphosphate + AMP + ihpdcoa | cytosol | 6.2.1.3 | Glutamicibacter_sp._S15_bc15__testmultiplegenomes.RAST.CDS.979 or Glutamicibacter_sp._S15_bc15__testmultiplegenomes.RAST.CDS.931 or Glutamicibacter_sp._S15_bc15__testmultiplegenomes.RAST.CDS.1317 or Glutamicibacter_sp._S15_bc15__testmultiplegenomes.RAST.CDS.343 or Glutamicibacter_sp._S15_bc15__testmultiplegenomes.RAST.CDS.3105 or Glutamicibacter_sp._S15_bc15__testmultiplegenomes.RAST.CDS.1863 or Glutamicibacter_sp._S15_bc15__testmultiplegenomes.RAST.CDS.3784 or Glutamicibacter_sp._S15_bc15__testmultiplegenomes.RAST.CDS.3869 | -
2C methyl D erythritol 2 4 cyclodiphosphate dehydratase | H+ + Nicotinamide adenine dinucleotide - reduced + 2-C-methyl-D-erythritol 2,4-cyclodiphosphate => H2O + Nicotinamide adenine dinucleotide + 1-hydroxy-2-methyl-2-(E)-butenyl 4-diphosphate | cytosol | - | unknown gene | -
Acyl carrier protein acetyltransferase | Coenzyme A + Myristoyl-ACP (n-C14:0ACP) <=> Tetradecanoyl-CoA (n-C14:0CoA) + ACP | cytosol | - | Glutamicibacter_sp._S15_bc15__testmultiplegenomes.RAST.CDS.2269 | -
stearyl ACP acyl carrier protein transferase | H+ + Coenzyme A + Octadecanoyl-ACP (n-C18:0ACP) <=> ACP + Stearoyl-CoA (n-C18:0CoA) | cytosol | 2.3.1.3 | Glutamicibacter_sp._S15_bc15__testmultiplegenomes.RAST.CDS.2269 | -
acyl acyl carrier protein synthetase n C14 1 | ATP + ACP + Tetradecenoate (n-C14:1) => 2 H+ + Diphosphate + AMP + Cis-tetradec-7-enoyl-[acyl-carrier protein] (n-C14:1) | cytosol | 6.2.1.20 | Glutamicibacter_sp._S15_bc15__testmultiplegenomes.RAST.CDS.2268 or Glutamicibacter_sp._S15_bc15__testmultiplegenomes.RAST.CDS.2267 | -
glycerol 3 phosphate acyltransferase C14 1 | 2 H+ + Glycerol 3-phosphate + Cis-tetradec-7-enoyl-[acyl-carrier protein] (n-C14:1) => ACP + 1-tetradec-7-enoyl-sn-glycerol 3-phosphate | cytosol | 2.3.1.15 | Glutamicibacter_sp._S15_bc15__testmultiplegenomes.RAST.CDS.2268 or Glutamicibacter_sp._S15_bc15__testmultiplegenomes.RAST.CDS.2267 | -
Lysophospholipase L1 2 acylglycerophosphotidate n C14 1 periplasm | H2O + 1-tetradec-7-enoyl-sn-glycerol 3-phosphate => 2 H+ + Glycerol 3-phosphate + Tetradecenoate (n-C14:1) | cytosol | 3.1.1.5 | Glutamicibacter_sp._S15_bc15__testmultiplegenomes.RAST.CDS.2433 or Glutamicibacter_sp._S15_bc15__testmultiplegenomes.RAST.CDS.804 or Glutamicibacter_sp._S15_bc15__testmultiplegenomes.RAST.CDS.864 | -
glycerol 3 phosphate acyltransferase C12 0 | Glycerol 3-phosphate + Dodecanoyl-ACP (n-C12:0ACP) => ACP + 1-dodecanoyl-sn-glycerol 3-phosphate | cytosol | 2.3.1.15 | Glutamicibacter_sp._S15_bc15__testmultiplegenomes.RAST.CDS.2268 or Glutamicibacter_sp._S15_bc15__testmultiplegenomes.RAST.CDS.2267 | -
Lysophospholipase L1 2 acylglycerophosphotidate n C12 0 periplasm | H2O + 1-dodecanoyl-sn-glycerol 3-phosphate <=> H+ + Glycerol 3-phosphate + Dodecanoate (n-C12:0) | cytosol | 3.1.1.5 | Glutamicibacter_sp._S15_bc15__testmultiplegenomes.RAST.CDS.2433 or Glutamicibacter_sp._S15_bc15__testmultiplegenomes.RAST.CDS.804 or Glutamicibacter_sp._S15_bc15__testmultiplegenomes.RAST.CDS.864 | -
laurate acyl carrier protein ligase | ATP + ACP + Dodecanoate (n-C12:0) => H+ + Diphosphate + AMP + Dodecanoyl-ACP (n-C12:0ACP) | cytosol | 6.2.1.20 | Glutamicibacter_sp._S15_bc15__testmultiplegenomes.RAST.CDS.2268 or Glutamicibacter_sp._S15_bc15__testmultiplegenomes.RAST.CDS.2267 | -
Lysophospholipase L1 2 acylglycerophosphoethanolamine n C12 0 periplasm | H2O + 1-Acyl-sn-glycero-3-phosphoethanolamine (n-C12:0) <=> H+ + Sn-Glycero-3-phosphoethanolamine + Dodecanoate (n-C12:0) | cytosol | 3.1.1.5 | Glutamicibacter_sp._S15_bc15__testmultiplegenomes.RAST.CDS.2433 or Glutamicibacter_sp._S15_bc15__testmultiplegenomes.RAST.CDS.804 or Glutamicibacter_sp._S15_bc15__testmultiplegenomes.RAST.CDS.864 | -
Lysophospholipase L1 2 acylglycerophosphoglycerol n C12 0 periplasm | H2O + 1-Acyl-sn-glycero-3-phosphoglycerol (n-C12:0) <=> H+ + Dodecanoate (n-C12:0) + Glycerophosphoglycerol | cytosol | 3.1.1.5 | Glutamicibacter_sp._S15_bc15__testmultiplegenomes.RAST.CDS.804 or Glutamicibacter_sp._S15_bc15__testmultiplegenomes.RAST.CDS.864 or Glutamicibacter_sp._S15_bc15__testmultiplegenomes.RAST.CDS.2433 | -
Lysophospholipase L2 2 acylglycerophosphotidate n C12 0 | H2O + 2-dodecanoyl-sn-glycerol 3-phosphate <=> 2 H+ + Glycerol 3-phosphate + Dodecanoate (n-C12:0) | cytosol | 3.1.1.5 | Glutamicibacter_sp._S15_bc15__testmultiplegenomes.RAST.CDS.2433 or Glutamicibacter_sp._S15_bc15__testmultiplegenomes.RAST.CDS.864 or Glutamicibacter_sp._S15_bc15__testmultiplegenomes.RAST.CDS.804 | -
Lysophospholipase L2 2 acylglycerophosphoethanolamine n C12 0 | H2O + 2-Acyl-sn-glycero-3-phosphoethanolamine (n-C12:0) <=> H+ + Sn-Glycero-3-phosphoethanolamine + Dodecanoate (n-C12:0) | cytosol | 3.1.1.5 | Glutamicibacter_sp._S15_bc15__testmultiplegenomes.RAST.CDS.804 or Glutamicibacter_sp._S15_bc15__testmultiplegenomes.RAST.CDS.864 or Glutamicibacter_sp._S15_bc15__testmultiplegenomes.RAST.CDS.2433 | -
Lysophospholipase L2 2 acylglycerophosphoglycerol n C12 0 | H2O + 2-Acyl-sn-glycero-3-phosphoglycerol (n-C12:0) <=> H+ + Dodecanoate (n-C12:0) + Glycerophosphoglycerol | cytosol | 3.1.1.5 | Glutamicibacter_sp._S15_bc15__testmultiplegenomes.RAST.CDS.804 or Glutamicibacter_sp._S15_bc15__testmultiplegenomes.RAST.CDS.864 or Glutamicibacter_sp._S15_bc15__testmultiplegenomes.RAST.CDS.2433 | -
Glycerophosphodiester phosphodiesterase | H2O + Glycerophosphoglycerol => H+ + Glycerol 3-phosphate + Glycerol | cytosol | 3.1.4.46 | Glutamicibacter_sp._S15_bc15__testmultiplegenomes.RAST.CDS.1002 or Glutamicibacter_sp._S15_bc15__testmultiplegenomes.RAST.CDS.555 or Glutamicibacter_sp._S15_bc15__testmultiplegenomes.RAST.CDS.684 or Glutamicibacter_sp._S15_bc15__testmultiplegenomes.RAST.CDS.183 or Glutamicibacter_sp._S15_bc15__testmultiplegenomes.RAST.CDS.182 | -
glycerol 3 phosphate acyltransferase C16 0 | 2 H+ + Glycerol 3-phosphate + Palmitoyl-ACP (n-C16:0ACP) => ACP + 1-hexadecanoyl-sn-glycerol 3-phosphate | cytosol | 2.3.1.15 | Glutamicibacter_sp._S15_bc15__testmultiplegenomes.RAST.CDS.2267 or Glutamicibacter_sp._S15_bc15__testmultiplegenomes.RAST.CDS.2268 | -
Lysophospholipase L1 2 acylglycerophosphotidate n C16 0 periplasm | H2O + 1-hexadecanoyl-sn-glycerol 3-phosphate <=> 2 H+ + Glycerol 3-phosphate + Hexadecanoate (n-C16:0) | cytosol | 3.1.1.5 | Glutamicibacter_sp._S15_bc15__testmultiplegenomes.RAST.CDS.2433 or Glutamicibacter_sp._S15_bc15__testmultiplegenomes.RAST.CDS.804 or Glutamicibacter_sp._S15_bc15__testmultiplegenomes.RAST.CDS.864 | -
Glycerophosphodiester phosphodiesterase Glycerophosphoserine | H2O + Glycerophosphoserine <=> H+ + L-Serine + Glycerol 3-phosphate | cytosol | 3.1.4.46 | Glutamicibacter_sp._S15_bc15__testmultiplegenomes.RAST.CDS.183 or Glutamicibacter_sp._S15_bc15__testmultiplegenomes.RAST.CDS.182 or Glutamicibacter_sp._S15_bc15__testmultiplegenomes.RAST.CDS.555 or Glutamicibacter_sp._S15_bc15__testmultiplegenomes.RAST.CDS.1002 or Glutamicibacter_sp._S15_bc15__testmultiplegenomes.RAST.CDS.684 | -
Lysophospholipase L1 2 acylglycerophosphotidate n C14 0 periplasm | H2O + 1-tetradecanoyl-sn-glycerol 3-phosphate <=> H+ + Glycerol 3-phosphate + Tetradecanoate (n-C14:0) | cytosol | 3.1.1.5 | Glutamicibacter_sp._S15_bc15__testmultiplegenomes.RAST.CDS.2433 or Glutamicibacter_sp._S15_bc15__testmultiplegenomes.RAST.CDS.804 or Glutamicibacter_sp._S15_bc15__testmultiplegenomes.RAST.CDS.864 | -
Lysophospholipase L1 2 acylglycerophosphotidate n C16 1 periplasm | H2O + 1-hexadec-9-enoyl-sn-glycerol 3-phosphate <=> 2 H+ + Glycerol 3-phosphate + Hexadecenoate (n-C16:1) | cytosol | 3.1.1.5 | Glutamicibacter_sp._S15_bc15__testmultiplegenomes.RAST.CDS.804 or Glutamicibacter_sp._S15_bc15__testmultiplegenomes.RAST.CDS.864 or Glutamicibacter_sp._S15_bc15__testmultiplegenomes.RAST.CDS.2433 | -
Lysophospholipase L1 2 acylglycerophosphotidate n C18 0 periplasm | H2O + 1-octadecanoyl-sn-glycerol 3-phosphate <=> H+ + Glycerol 3-phosphate + Octadecanoate (n-C18:0) | cytosol | 3.1.1.5 | Glutamicibacter_sp._S15_bc15__testmultiplegenomes.RAST.CDS.864 or Glutamicibacter_sp._S15_bc15__testmultiplegenomes.RAST.CDS.804 or Glutamicibacter_sp._S15_bc15__testmultiplegenomes.RAST.CDS.2433 | -
Lysophospholipase L1 2 acylglycerophosphotidate n C18 1 periplasm | H2O + 1-octadec-11-enoyl-sn-glycerol 3-phosphate <=> 2 H+ + Glycerol 3-phosphate + Octadecenoate (n-C18:1) | cytosol | 3.1.1.5 | Glutamicibacter_sp._S15_bc15__testmultiplegenomes.RAST.CDS.2433 or Glutamicibacter_sp._S15_bc15__testmultiplegenomes.RAST.CDS.864 or Glutamicibacter_sp._S15_bc15__testmultiplegenomes.RAST.CDS.804 | -
Lysophospholipase L2 2 acylglycerophosphotidate n C14 0 | H2O + 2-tetradecanoyl-sn-glycerol 3-phosphate <=> 2 H+ + Glycerol 3-phosphate + Tetradecanoate (n-C14:0) | cytosol | 3.1.1.5 | Glutamicibacter_sp._S15_bc15__testmultiplegenomes.RAST.CDS.864 or Glutamicibacter_sp._S15_bc15__testmultiplegenomes.RAST.CDS.804 or Glutamicibacter_sp._S15_bc15__testmultiplegenomes.RAST.CDS.2433 | -
Lysophospholipase L2 2 acylglycerophosphotidate n C16 0 | H2O + 2-hexadecanoyl-sn-glycerol 3-phosphate <=> 2 H+ + Glycerol 3-phosphate + Hexadecanoate (n-C16:0) | cytosol | 3.1.1.5 | Glutamicibacter_sp._S15_bc15__testmultiplegenomes.RAST.CDS.2433 or Glutamicibacter_sp._S15_bc15__testmultiplegenomes.RAST.CDS.864 or Glutamicibacter_sp._S15_bc15__testmultiplegenomes.RAST.CDS.804 | -
Lysophospholipase L2 2 acylglycerophosphotidate n C16 1 | H2O + 2-hexadec-9-enoyl-sn-glycerol 3-phosphate <=> 2 H+ + Glycerol 3-phosphate + Hexadecenoate (n-C16:1) | cytosol | 3.1.1.5 | Glutamicibacter_sp._S15_bc15__testmultiplegenomes.RAST.CDS.2433 or Glutamicibacter_sp._S15_bc15__testmultiplegenomes.RAST.CDS.804 or Glutamicibacter_sp._S15_bc15__testmultiplegenomes.RAST.CDS.864 | -
Lysophospholipase L2 2 acylglycerophosphotidate n C18 0 | H2O + 2-octadecanoyl-sn-glycerol 3-phosphate <=> 2 H+ + Glycerol 3-phosphate + Octadecanoate (n-C18:0) | cytosol | 3.1.1.5 | Glutamicibacter_sp._S15_bc15__testmultiplegenomes.RAST.CDS.804 or Glutamicibacter_sp._S15_bc15__testmultiplegenomes.RAST.CDS.864 or Glutamicibacter_sp._S15_bc15__testmultiplegenomes.RAST.CDS.2433 | -
Lysophospholipase L2 2 acylglycerophosphotidate n C18 1 | H2O + 2-octadec-11-enoyl-sn-glycerol 3-phosphate <=> 2 H+ + Glycerol 3-phosphate + Octadecenoate (n-C18:1) | cytosol | 3.1.1.5 | Glutamicibacter_sp._S15_bc15__testmultiplegenomes.RAST.CDS.2433 or Glutamicibacter_sp._S15_bc15__testmultiplegenomes.RAST.CDS.804 or Glutamicibacter_sp._S15_bc15__testmultiplegenomes.RAST.CDS.864 | -
Phosphatidylglycerol synthase n C12 0 | Glycerol 3-phosphate + CDP-1,2-didodecanoylglycerol <=> CMP + Phosphatidylglycerophosphate (didodecanoyl, n-C12:0) | cytosol | 2.7.8.5 | Glutamicibacter_sp._S15_bc15__testmultiplegenomes.RAST.CDS.1749 | -
Phosphatidylglycerol synthase n C14 0 | Glycerol 3-phosphate + CDP-1,2-ditetradecanoylglycerol <=> CMP + Phosphatidylglycerophosphate (ditetradecanoyl, n-C14:0) | cytosol | 2.7.8.5 | Glutamicibacter_sp._S15_bc15__testmultiplegenomes.RAST.CDS.1749 | -
Phosphatidylglycerol synthase n C14 1 | Glycerol 3-phosphate + CDP-1,2-ditetradec-7-enoylglycerol <=> CMP + Phosphatidylglycerophosphate (ditetradec-7-enoyl, n-C14:1) | cytosol | 2.7.8.5 | Glutamicibacter_sp._S15_bc15__testmultiplegenomes.RAST.CDS.1749 | -
Phosphatidylglycerol synthase n C16 0 | Glycerol 3-phosphate + CDP-1,2-dihexadecanoylglycerol <=> CMP + Phosphatidylglycerophosphate (dihexadecanoyl, n-C16:0) | cytosol | 2.7.8.5 | Glutamicibacter_sp._S15_bc15__testmultiplegenomes.RAST.CDS.1749 | -
Phosphatidylglycerol synthase n C16 1 | Glycerol 3-phosphate + CDP-1,2-dihexadec-9-enoylglycerol <=> CMP + Phosphatidylglycerophosphate (dihexadec-9-enoyl, n-C16:1) | cytosol | 2.7.8.5 | Glutamicibacter_sp._S15_bc15__testmultiplegenomes.RAST.CDS.1749 | -